# Fatty acid metabolism - Brassica napus (rape)
KEGG pathway bna01212
Organism: Brassica napus (rape) (Eukaryotes > Plants > Eudicots > Mustard family)
Genes are placed on KEGG's reference pathway by orthology. The organism may not use every step.
Class: Pathway map

Fatty acid biosynthesis, elongation (module M00083, complete in this genome):
1. Acetyl-[acyl-carrier protein] + Malonyl-[acyl-carrier protein] => Acetoacetyl-[acp]. Acetyl-[acyl-carrier protein] + Malonyl-[acyl-carrier protein] <=> Acetoacetyl-[acp] + CO2 + Acyl-carrier protein (R04355, EC 2.3.1.179). Catalysed by 3-oxoacyl-[acyl-carrier-protein] synthase II: 106346974, 106354530, 106355796, 106361827, 106367630, 106381762, 106381763, 106387251, 106401779, 106401799, 106406010, 106410821, 106411349, 111210601, 125578279, 125581731.
2. Acetoacetyl-[acp] => (3R)-3-Hydroxybutanoyl-[acyl-carrier protein]. (3R)-3-Hydroxybutanoyl-[acyl-carrier protein] + NADP+ <=> Acetoacetyl-[acp] + NADPH + H+ (R04533, EC 1.1.1.100). Catalysed by 3-oxoacyl-[acyl-carrier protein] reductase: 106358076, 106359238, 106361756, 106367337, 106368664, 106394006, 106394670, 106398603, 106401718, 106425465, 106431317, 106433075, 106435371, 106445301, 106445302, 106447907, 106447908, 111200096, 125587891, 125593080.
3. (3R)-3-Hydroxybutanoyl-[acyl-carrier protein] => But-2-enoyl-[acyl-carrier protein]. (3R)-3-Hydroxybutanoyl-[acyl-carrier protein] <=> But-2-enoyl-[acyl-carrier protein] + H2O (R04428, EC 4.2.1.59). Catalysed by 3-hydroxyacyl-[acyl-carrier-protein] dehydratase: 106368707, 106375927, 106384907, 106416078, 106417761, 106430385, 106446399, 125581420, 125584059, 125607986.
4. But-2-enoyl-[acyl-carrier protein] => Butyryl-[acp]. Butyryl-[acp] + NAD+ <=> But-2-enoyl-[acyl-carrier protein] + NADH + H+ (R04429, EC 1.3.1.9). Catalysed by enoyl-[acyl-carrier protein] reductase I: 106357744, 106389421, 106408924, 106411242, 106418332, 106439776, 106439777. Alternatively: Butyryl-[acp] + NADP+ <=> But-2-enoyl-[acyl-carrier protein] + NADPH + H+ (R04430, EC 1.3.1.10, 1.3.1.-). Catalysed by enoyl-[acyl-carrier protein] reductase I: 106357744, 106389421, 106408924, 106411242, 106418332, 106439776, 106439777; mitochondrial enoyl-[acyl-carrier protein] reductase / trans-2-enoyl-CoA reductase: 106376429, 106402450.
5. Butyryl-[acp] + Malonyl-[acyl-carrier protein] => 3-Oxohexanoyl-[acp]. Butyryl-[acp] + Malonyl-[acyl-carrier protein] <=> 3-Oxohexanoyl-[acp] + CO2 + Acyl-carrier protein (R04952, EC 2.3.1.179). Catalysed by 3-oxoacyl-[acyl-carrier-protein] synthase II: 106346974, 106354530, 106355796, 106361827, 106367630, 106381762, 106381763, 106387251, 106401779, 106401799, 106406010, 106410821, 106411349, 111210601, 125578279, 125581731.
6. 3-Oxohexanoyl-[acp] => (3R)-3-Hydroxyhexanoyl-[acyl-carrier protein]. (3R)-3-Hydroxyhexanoyl-[acyl-carrier protein] + NADP+ <=> 3-Oxohexanoyl-[acp] + NADPH + H+ (R04953, EC 1.1.1.100). Catalysed by 3-oxoacyl-[acyl-carrier protein] reductase: 106358076, 106359238, 106361756, 106367337, 106368664, 106394006, 106394670, 106398603, 106401718, 106425465, 106431317, 106433075, 106435371, 106445301, 106445302, 106447907, 106447908, 111200096, 125587891, 125593080.
7. (3R)-3-Hydroxyhexanoyl-[acyl-carrier protein] => trans-Hex-2-enoyl-[acp]. (3R)-3-Hydroxyhexanoyl-[acyl-carrier protein] <=> trans-Hex-2-enoyl-[acp] + H2O (R04954, EC 4.2.1.59). Catalysed by 3-hydroxyacyl-[acyl-carrier-protein] dehydratase: 106368707, 106375927, 106384907, 106416078, 106417761, 106430385, 106446399, 125581420, 125584059, 125607986.
8. trans-Hex-2-enoyl-[acp] => Hexanoyl-[acp]. Hexanoyl-[acp] + NAD+ <=> trans-Hex-2-enoyl-[acp] + NADH + H+ (R04955, EC 1.3.1.9). Catalysed by enoyl-[acyl-carrier protein] reductase I: 106357744, 106389421, 106408924, 106411242, 106418332, 106439776, 106439777. Alternatively: Hexanoyl-[acp] + NADP+ <=> trans-Hex-2-enoyl-[acp] + NADPH + H+ (R04956, EC 1.3.1.10, 1.3.1.-). Catalysed by enoyl-[acyl-carrier protein] reductase I: 106357744, 106389421, 106408924, 106411242, 106418332, 106439776, 106439777; mitochondrial enoyl-[acyl-carrier protein] reductase / trans-2-enoyl-CoA reductase: 106376429, 106402450.
9. Hexanoyl-[acp] + Malonyl-[acyl-carrier protein] => 3-Oxooctanoyl-[acp]. Hexanoyl-[acp] + Malonyl-[acyl-carrier protein] <=> 3-Oxooctanoyl-[acp] + CO2 + Acyl-carrier protein (R04957, EC 2.3.1.179). Catalysed by 3-oxoacyl-[acyl-carrier-protein] synthase II: 106346974, 106354530, 106355796, 106361827, 106367630, 106381762, 106381763, 106387251, 106401779, 106401799, 106406010, 106410821, 106411349, 111210601, 125578279, 125581731.
10. 3-Oxooctanoyl-[acp] => (3R)-3-Hydroxyoctanoyl-[acyl-carrier protein]. (3R)-3-Hydroxyoctanoyl-[acyl-carrier protein] + NADP+ <=> 3-Oxooctanoyl-[acp] + NADPH + H+ (R04536, EC 1.1.1.100). Catalysed by 3-oxoacyl-[acyl-carrier protein] reductase: 106358076, 106359238, 106361756, 106367337, 106368664, 106394006, 106394670, 106398603, 106401718, 106425465, 106431317, 106433075, 106435371, 106445301, 106445302, 106447907, 106447908, 111200096, 125587891, 125593080.
11. (3R)-3-Hydroxyoctanoyl-[acyl-carrier protein] => trans-Oct-2-enoyl-[acp]. (3R)-3-Hydroxyoctanoyl-[acyl-carrier protein] <=> trans-Oct-2-enoyl-[acp] + H2O (R04537, EC 4.2.1.59). Catalysed by 3-hydroxyacyl-[acyl-carrier-protein] dehydratase: 106368707, 106375927, 106384907, 106416078, 106417761, 106430385, 106446399, 125581420, 125584059, 125607986.
12. trans-Oct-2-enoyl-[acp] => Octanoyl-[acp]. Octanoyl-[acp] + NAD+ <=> trans-Oct-2-enoyl-[acp] + NADH + H+ (R04958, EC 1.3.1.9). Catalysed by enoyl-[acyl-carrier protein] reductase I: 106357744, 106389421, 106408924, 106411242, 106418332, 106439776, 106439777. Alternatively: Octanoyl-[acp] + NADP+ <=> trans-Oct-2-enoyl-[acp] + NADPH + H+ (R04959, EC 1.3.1.10, 1.3.1.-). Catalysed by enoyl-[acyl-carrier protein] reductase I: 106357744, 106389421, 106408924, 106411242, 106418332, 106439776, 106439777; mitochondrial enoyl-[acyl-carrier protein] reductase / trans-2-enoyl-CoA reductase: 106376429, 106402450.
13. Octanoyl-[acp] + Malonyl-[acyl-carrier protein] => 3-Oxodecanoyl-[acp]. Octanoyl-[acp] + Malonyl-[acyl-carrier protein] <=> 3-Oxodecanoyl-[acp] + CO2 + Acyl-carrier protein (R04960, EC 2.3.1.179). Catalysed by 3-oxoacyl-[acyl-carrier-protein] synthase II: 106346974, 106354530, 106355796, 106361827, 106367630, 106381762, 106381763, 106387251, 106401779, 106401799, 106406010, 106410821, 106411349, 111210601, 125578279, 125581731.
14. 3-Oxodecanoyl-[acp] => (3R)-3-Hydroxydecanoyl-[acyl-carrier protein]. (3R)-3-Hydroxydecanoyl-[acyl-carrier protein] + NADP+ <=> 3-Oxodecanoyl-[acp] + NADPH (R04534, EC 1.1.1.100). Catalysed by 3-oxoacyl-[acyl-carrier protein] reductase: 106358076, 106359238, 106361756, 106367337, 106368664, 106394006, 106394670, 106398603, 106401718, 106425465, 106431317, 106433075, 106435371, 106445301, 106445302, 106447907, 106447908, 111200096, 125587891, 125593080.
15. (3R)-3-Hydroxydecanoyl-[acyl-carrier protein] => trans-Dec-2-enoyl-[acp]. (3R)-3-Hydroxydecanoyl-[acyl-carrier protein] <=> trans-Dec-2-enoyl-[acp] + H2O (R04535, EC 4.2.1.59). Catalysed by 3-hydroxyacyl-[acyl-carrier-protein] dehydratase: 106368707, 106375927, 106384907, 106416078, 106417761, 106430385, 106446399, 125581420, 125584059, 125607986.
16. trans-Dec-2-enoyl-[acp] => Decanoyl-[acp]. Decanoyl-[acp] + NAD+ <=> trans-Dec-2-enoyl-[acp] + NADH + H+ (R04961, EC 1.3.1.9). Catalysed by enoyl-[acyl-carrier protein] reductase I: 106357744, 106389421, 106408924, 106411242, 106418332, 106439776, 106439777. Alternatively: Decanoyl-[acp] + NADP+ <=> trans-Dec-2-enoyl-[acp] + NADPH + H+ (R04962, EC 1.3.1.10, 1.3.1.-). Catalysed by enoyl-[acyl-carrier protein] reductase I: 106357744, 106389421, 106408924, 106411242, 106418332, 106439776, 106439777; mitochondrial enoyl-[acyl-carrier protein] reductase / trans-2-enoyl-CoA reductase: 106376429, 106402450.
17. Decanoyl-[acp] + Malonyl-[acyl-carrier protein] => 3-Oxododecanoyl-[acp]. Decanoyl-[acp] + Malonyl-[acyl-carrier protein] <=> 3-Oxododecanoyl-[acp] + CO2 + Acyl-carrier protein (R04963, EC 2.3.1.179). Catalysed by 3-oxoacyl-[acyl-carrier-protein] synthase II: 106346974, 106354530, 106355796, 106361827, 106367630, 106381762, 106381763, 106387251, 106401779, 106401799, 106406010, 106410821, 106411349, 111210601, 125578279, 125581731.
18. 3-Oxododecanoyl-[acp] => (3R)-3-Hydroxydodecanoyl-[acyl-carrier protein]. (3R)-3-Hydroxydodecanoyl-[acyl-carrier protein] + NADP+ <=> 3-Oxododecanoyl-[acp] + NADPH + H+ (R04964, EC 1.1.1.100). Catalysed by 3-oxoacyl-[acyl-carrier protein] reductase: 106358076, 106359238, 106361756, 106367337, 106368664, 106394006, 106394670, 106398603, 106401718, 106425465, 106431317, 106433075, 106435371, 106445301, 106445302, 106447907, 106447908, 111200096, 125587891, 125593080.
19. (3R)-3-Hydroxydodecanoyl-[acyl-carrier protein] => trans-Dodec-2-enoyl-[acp]. (3R)-3-Hydroxydodecanoyl-[acyl-carrier protein] <=> trans-Dodec-2-enoyl-[acp] + H2O (R04965, EC 4.2.1.59). Catalysed by 3-hydroxyacyl-[acyl-carrier-protein] dehydratase: 106368707, 106375927, 106384907, 106416078, 106417761, 106430385, 106446399, 125581420, 125584059, 125607986.
20. trans-Dodec-2-enoyl-[acp] => Dodecanoyl-[acyl-carrier protein]. Dodecanoyl-[acyl-carrier protein] + NAD+ <=> trans-Dodec-2-enoyl-[acp] + NADH + H+ (R04724, EC 1.3.1.9). Catalysed by enoyl-[acyl-carrier protein] reductase I: 106357744, 106389421, 106408924, 106411242, 106418332, 106439776, 106439777. Alternatively: Dodecanoyl-[acyl-carrier protein] + NADP+ <=> trans-Dodec-2-enoyl-[acp] + NADPH + H+ (R04725, EC 1.3.1.10, 1.3.1.-). Catalysed by enoyl-[acyl-carrier protein] reductase I: 106357744, 106389421, 106408924, 106411242, 106418332, 106439776, 106439777; mitochondrial enoyl-[acyl-carrier protein] reductase / trans-2-enoyl-CoA reductase: 106376429, 106402450.
21. Dodecanoyl-[acyl-carrier protein] + Malonyl-[acyl-carrier protein] => 3-Oxotetradecanoyl-[acp]. Dodecanoyl-[acyl-carrier protein] + Malonyl-[acyl-carrier protein] <=> 3-Oxotetradecanoyl-[acp] + CO2 + Acyl-carrier protein (R04726, EC 2.3.1.179). Catalysed by 3-oxoacyl-[acyl-carrier-protein] synthase II: 106346974, 106354530, 106355796, 106361827, 106367630, 106381762, 106381763, 106387251, 106401779, 106401799, 106406010, 106410821, 106411349, 111210601, 125578279, 125581731.
22. 3-Oxotetradecanoyl-[acp] => (3R)-3-Hydroxytetradecanoyl-[acyl-carrier protein]. (3R)-3-Hydroxytetradecanoyl-[acyl-carrier protein] + NADP+ <=> 3-Oxotetradecanoyl-[acp] + NADPH + H+ (R04566, EC 1.1.1.100). Catalysed by 3-oxoacyl-[acyl-carrier protein] reductase: 106358076, 106359238, 106361756, 106367337, 106368664, 106394006, 106394670, 106398603, 106401718, 106425465, 106431317, 106433075, 106435371, 106445301, 106445302, 106447907, 106447908, 111200096, 125587891, 125593080.
23. (3R)-3-Hydroxytetradecanoyl-[acyl-carrier protein] => trans-Tetradec-2-enoyl-[acp]. (3R)-3-Hydroxytetradecanoyl-[acyl-carrier protein] <=> trans-Tetradec-2-enoyl-[acp] + H2O (R04568, EC 4.2.1.59). Catalysed by 3-hydroxyacyl-[acyl-carrier-protein] dehydratase: 106368707, 106375927, 106384907, 106416078, 106417761, 106430385, 106446399, 125581420, 125584059, 125607986.
24. trans-Tetradec-2-enoyl-[acp] => Tetradecanoyl-[acp]. Tetradecanoyl-[acp] + NAD+ <=> trans-Tetradec-2-enoyl-[acp] + NADH + H+ (R04966, EC 1.3.1.9). Catalysed by enoyl-[acyl-carrier protein] reductase I: 106357744, 106389421, 106408924, 106411242, 106418332, 106439776, 106439777. Alternatively: Tetradecanoyl-[acp] + NADP+ <=> trans-Tetradec-2-enoyl-[acp] + NADPH + H+ (R04967, EC 1.3.1.10, 1.3.1.-). Catalysed by enoyl-[acyl-carrier protein] reductase I: 106357744, 106389421, 106408924, 106411242, 106418332, 106439776, 106439777; mitochondrial enoyl-[acyl-carrier protein] reductase / trans-2-enoyl-CoA reductase: 106376429, 106402450.
25. Tetradecanoyl-[acp] + Malonyl-[acyl-carrier protein] => 3-Oxohexadecanoyl-[acp]. Tetradecanoyl-[acp] + Malonyl-[acyl-carrier protein] <=> 3-Oxohexadecanoyl-[acp] + CO2 + Acyl-carrier protein (R04968, EC 2.3.1.179). Catalysed by 3-oxoacyl-[acyl-carrier-protein] synthase II: 106346974, 106354530, 106355796, 106361827, 106367630, 106381762, 106381763, 106387251, 106401779, 106401799, 106406010, 106410821, 106411349, 111210601, 125578279, 125581731.
26. 3-Oxohexadecanoyl-[acp] => (3R)-3-Hydroxypalmitoyl-[acyl-carrier protein]. (3R)-3-Hydroxypalmitoyl-[acyl-carrier protein] + NADP+ <=> 3-Oxohexadecanoyl-[acp] + NADPH + H+ (R04543, EC 1.1.1.100). Catalysed by 3-oxoacyl-[acyl-carrier protein] reductase: 106358076, 106359238, 106361756, 106367337, 106368664, 106394006, 106394670, 106398603, 106401718, 106425465, 106431317, 106433075, 106435371, 106445301, 106445302, 106447907, 106447908, 111200096, 125587891, 125593080.
27. (3R)-3-Hydroxypalmitoyl-[acyl-carrier protein] => trans-Hexadec-2-enoyl-[acp]. (3R)-3-Hydroxypalmitoyl-[acyl-carrier protein] <=> trans-Hexadec-2-enoyl-[acp] + H2O (R04544, EC 4.2.1.59). Catalysed by 3-hydroxyacyl-[acyl-carrier-protein] dehydratase: 106368707, 106375927, 106384907, 106416078, 106417761, 106430385, 106446399, 125581420, 125584059, 125607986.
28. trans-Hexadec-2-enoyl-[acp] => Hexadecanoyl-[acp]. Hexadecanoyl-[acp] + NAD+ <=> trans-Hexadec-2-enoyl-[acp] + NADH + H+ (R04969, EC 1.3.1.9). Catalysed by enoyl-[acyl-carrier protein] reductase I: 106357744, 106389421, 106408924, 106411242, 106418332, 106439776, 106439777. Alternatively: Hexadecanoyl-[acp] + NADP+ <=> trans-Hexadec-2-enoyl-[acp] + NADPH + H+ (R04970, EC 1.3.1.10, 1.3.1.-). Catalysed by enoyl-[acyl-carrier protein] reductase I: 106357744, 106389421, 106408924, 106411242, 106418332, 106439776, 106439777; mitochondrial enoyl-[acyl-carrier protein] reductase / trans-2-enoyl-CoA reductase: 106376429, 106402450.

beta-Oxidation (module M00087, complete in this genome):
1. Palmitoyl-CoA => trans-Hexadec-2-enoyl-CoA. Palmitoyl-CoA + FAD <=> trans-Hexadec-2-enoyl-CoA + FADH2 (R01279, EC 1.3.3.6, 1.3.8.7). Catalysed by acyl-CoA oxidase: 106348000, 106367680, 106388108, 106388175, 106390738, 106401291, 106401308, 106401309, 106402802, 106406258, 106414551, 106427050, 106427073, 106427074, 106437075, 106437449, 106437859, 106441260, 106445649, 111212065; acyl-CoA dehydrogenase: 106348748, 106400945.
2. trans-Hexadec-2-enoyl-CoA <=> (S)-3-Hydroxyhexadecanoyl-CoA. (S)-3-Hydroxyhexadecanoyl-CoA <=> trans-Hexadec-2-enoyl-CoA + H2O (R04738, EC 4.2.1.17). Catalysed by enoyl-CoA hydratase: 106353225, 106410240, 106440300, 106440935; enoyl-CoA hydratase/3-hydroxyacyl-CoA dehydrogenase: 106346097, 106348746, 106349686, 106361183, 106375554, 106388929, 106389027, 106389792, 106398246, 106401486, 106409243, 106415581, 111213653, 125590726.
3. (S)-3-Hydroxyhexadecanoyl-CoA <=> 3-Oxopalmitoyl-CoA. (S)-3-Hydroxyhexadecanoyl-CoA + NAD+ <=> 3-Oxopalmitoyl-CoA + NADH + H+ (R04737, EC 1.1.1.211, 1.1.1.35). Catalysed by enoyl-CoA hydratase/3-hydroxyacyl-CoA dehydrogenase: 106346097, 106348746, 106349686, 106361183, 106375554, 106388929, 106389027, 106389792, 106398246, 106401486, 106409243, 106415581, 111213653, 125590726.
4. 3-Oxopalmitoyl-CoA <=> Tetradecanoyl-CoA + Acetyl-CoA. Tetradecanoyl-CoA + Acetyl-CoA <=> CoA + 3-Oxopalmitoyl-CoA (R03991, EC 2.3.1.16). Catalysed by acetyl-CoA acyltransferase 1: 106377104, 106377106, 106382478, 106388024, 106401070, 106403192, 106424343, 106437788, 106447138, 111199887, 125585841.
5. Tetradecanoyl-CoA => trans-Tetradec-2-enoyl-CoA. Tetradecanoyl-CoA + FAD <=> trans-Tetradec-2-enoyl-CoA + FADH2 (R03990, EC 1.3.3.6, 1.3.8.7). Catalysed by acyl-CoA oxidase: 106348000, 106367680, 106388108, 106388175, 106390738, 106401291, 106401308, 106401309, 106402802, 106406258, 106414551, 106427050, 106427073, 106427074, 106437075, 106437449, 106437859, 106441260, 106445649, 111212065; acyl-CoA dehydrogenase: 106348748, 106400945.
6. trans-Tetradec-2-enoyl-CoA <=> (S)-3-Hydroxytetradecanoyl-CoA. (S)-3-Hydroxytetradecanoyl-CoA <=> trans-Tetradec-2-enoyl-CoA + H2O (R04740, EC 4.2.1.17). Catalysed by enoyl-CoA hydratase: 106353225, 106410240, 106440300, 106440935; enoyl-CoA hydratase/3-hydroxyacyl-CoA dehydrogenase: 106346097, 106348746, 106349686, 106361183, 106375554, 106388929, 106389027, 106389792, 106398246, 106401486, 106409243, 106415581, 111213653, 125590726.
7. (S)-3-Hydroxytetradecanoyl-CoA <=> 3-Oxotetradecanoyl-CoA. (S)-3-Hydroxytetradecanoyl-CoA + NAD+ <=> 3-Oxotetradecanoyl-CoA + NADH (R04739, EC 1.1.1.211, 1.1.1.35). Catalysed by enoyl-CoA hydratase/3-hydroxyacyl-CoA dehydrogenase: 106346097, 106348746, 106349686, 106361183, 106375554, 106388929, 106389027, 106389792, 106398246, 106401486, 106409243, 106415581, 111213653, 125590726.
8. 3-Oxotetradecanoyl-CoA <=> Lauroyl-CoA + Acetyl-CoA. Lauroyl-CoA + Acetyl-CoA <=> CoA + 3-Oxotetradecanoyl-CoA (R03858, EC 2.3.1.16). Catalysed by acetyl-CoA acyltransferase 1: 106377104, 106377106, 106382478, 106388024, 106401070, 106403192, 106424343, 106437788, 106447138, 111199887, 125585841.
9. Lauroyl-CoA => 2-trans-Dodecenoyl-CoA. Lauroyl-CoA + FAD <=> 2-trans-Dodecenoyl-CoA + FADH2 (R03857, EC 1.3.3.6, 1.3.8.7). Catalysed by acyl-CoA oxidase: 106348000, 106367680, 106388108, 106388175, 106390738, 106401291, 106401308, 106401309, 106402802, 106406258, 106414551, 106427050, 106427073, 106427074, 106437075, 106437449, 106437859, 106441260, 106445649, 111212065; acyl-CoA dehydrogenase: 106348748, 106400945.
10. 2-trans-Dodecenoyl-CoA <=> (S)-3-Hydroxydodecanoyl-CoA. (S)-3-Hydroxydodecanoyl-CoA <=> 2-trans-Dodecenoyl-CoA + H2O (R04170, EC 4.2.1.17). Catalysed by enoyl-CoA hydratase: 106353225, 106410240, 106440300, 106440935; enoyl-CoA hydratase/3-hydroxyacyl-CoA dehydrogenase: 106346097, 106348746, 106349686, 106361183, 106375554, 106388929, 106389027, 106389792, 106398246, 106401486, 106409243, 106415581, 111213653, 125590726.
11. (S)-3-Hydroxydodecanoyl-CoA <=> 3-Oxododecanoyl-CoA. (S)-3-Hydroxydodecanoyl-CoA + NAD+ <=> 3-Oxododecanoyl-CoA + NADH + H+ (R04741, EC 1.1.1.211, 1.1.1.35). Catalysed by enoyl-CoA hydratase/3-hydroxyacyl-CoA dehydrogenase: 106346097, 106348746, 106349686, 106361183, 106375554, 106388929, 106389027, 106389792, 106398246, 106401486, 106409243, 106415581, 111213653, 125590726.
12. 3-Oxododecanoyl-CoA <=> Decanoyl-CoA + Acetyl-CoA. Decanoyl-CoA + Acetyl-CoA <=> CoA + 3-Oxododecanoyl-CoA (R04742, EC 2.3.1.16). Catalysed by acetyl-CoA acyltransferase 1: 106377104, 106377106, 106382478, 106388024, 106401070, 106403192, 106424343, 106437788, 106447138, 111199887, 125585841.
13. Decanoyl-CoA => trans-Dec-2-enoyl-CoA. Decanoyl-CoA + FAD <=> trans-Dec-2-enoyl-CoA + FADH2 (R04754, EC 1.3.3.6, 1.3.8.7). Catalysed by acyl-CoA oxidase: 106348000, 106367680, 106388108, 106388175, 106390738, 106401291, 106401308, 106401309, 106402802, 106406258, 106414551, 106427050, 106427073, 106427074, 106437075, 106437449, 106437859, 106441260, 106445649, 111212065; acyl-CoA dehydrogenase: 106348748, 106400945.
14. trans-Dec-2-enoyl-CoA <=> (S)-Hydroxydecanoyl-CoA. (S)-Hydroxydecanoyl-CoA <=> trans-Dec-2-enoyl-CoA + H2O (R04744, EC 4.2.1.17). Catalysed by enoyl-CoA hydratase: 106353225, 106410240, 106440300, 106440935; enoyl-CoA hydratase/3-hydroxyacyl-CoA dehydrogenase: 106346097, 106348746, 106349686, 106361183, 106375554, 106388929, 106389027, 106389792, 106398246, 106401486, 106409243, 106415581, 111213653, 125590726.
15. (S)-Hydroxydecanoyl-CoA <=> 3-Oxodecanoyl-CoA. (S)-Hydroxydecanoyl-CoA + NAD+ <=> 3-Oxodecanoyl-CoA + NADH + H+ (R04743, EC 1.1.1.211, 1.1.1.35). Catalysed by enoyl-CoA hydratase/3-hydroxyacyl-CoA dehydrogenase: 106346097, 106348746, 106349686, 106361183, 106375554, 106388929, 106389027, 106389792, 106398246, 106401486, 106409243, 106415581, 111213653, 125590726.
16. 3-Oxodecanoyl-CoA <=> Octanoyl-CoA + Acetyl-CoA. Octanoyl-CoA + Acetyl-CoA <=> CoA + 3-Oxodecanoyl-CoA (R03778, EC 2.3.1.16). Catalysed by acetyl-CoA acyltransferase 1: 106377104, 106377106, 106382478, 106388024, 106401070, 106403192, 106424343, 106437788, 106447138, 111199887, 125585841.
17. Octanoyl-CoA => trans-Oct-2-enoyl-CoA. Octanoyl-CoA + FAD <=> trans-Oct-2-enoyl-CoA + FADH2 (R03777, EC 1.3.3.6, 1.3.8.7). Catalysed by acyl-CoA oxidase: 106348000, 106367680, 106388108, 106388175, 106390738, 106401291, 106401308, 106401309, 106402802, 106406258, 106414551, 106427050, 106427073, 106427074, 106437075, 106437449, 106437859, 106441260, 106445649, 111212065; acyl-CoA dehydrogenase: 106348748, 106400945.
18. trans-Oct-2-enoyl-CoA <=> (S)-3-Hydroxyoctanoyl-CoA. (S)-3-Hydroxyoctanoyl-CoA <=> trans-Oct-2-enoyl-CoA + H2O (R04746, EC 4.2.1.17). Catalysed by enoyl-CoA hydratase: 106353225, 106410240, 106440300, 106440935; enoyl-CoA hydratase/3-hydroxyacyl-CoA dehydrogenase: 106346097, 106348746, 106349686, 106361183, 106375554, 106388929, 106389027, 106389792, 106398246, 106401486, 106409243, 106415581, 111213653, 125590726.
19. (S)-3-Hydroxyoctanoyl-CoA <=> 3-Oxooctanoyl-CoA. (S)-3-Hydroxyoctanoyl-CoA + NAD+ <=> 3-Oxooctanoyl-CoA + NADH + H+ (R04745, EC 1.1.1.211, 1.1.1.35). Catalysed by enoyl-CoA hydratase/3-hydroxyacyl-CoA dehydrogenase: 106346097, 106348746, 106349686, 106361183, 106375554, 106388929, 106389027, 106389792, 106398246, 106401486, 106409243, 106415581, 111213653, 125590726.
20. 3-Oxooctanoyl-CoA <=> Hexanoyl-CoA + Acetyl-CoA. Hexanoyl-CoA + Acetyl-CoA <=> CoA + 3-Oxooctanoyl-CoA (R04747, EC 2.3.1.16). Catalysed by acetyl-CoA acyltransferase 1: 106377104, 106377106, 106382478, 106388024, 106401070, 106403192, 106424343, 106437788, 106447138, 111199887, 125585841.
21. Hexanoyl-CoA => trans-Hex-2-enoyl-CoA. Hexanoyl-CoA + FAD <=> trans-Hex-2-enoyl-CoA + FADH2 (R04751, EC 1.3.3.6, 1.3.8.7). Catalysed by acyl-CoA oxidase: 106348000, 106367680, 106388108, 106388175, 106390738, 106401291, 106401308, 106401309, 106402802, 106406258, 106414551, 106427050, 106427073, 106427074, 106437075, 106437449, 106437859, 106441260, 106445649, 111212065; acyl-CoA dehydrogenase: 106348748, 106400945.
22. trans-Hex-2-enoyl-CoA <=> (S)-Hydroxyhexanoyl-CoA. (S)-Hydroxyhexanoyl-CoA <=> trans-Hex-2-enoyl-CoA + H2O (R04749, EC 4.2.1.17). Catalysed by enoyl-CoA hydratase: 106353225, 106410240, 106440300, 106440935; enoyl-CoA hydratase/3-hydroxyacyl-CoA dehydrogenase: 106346097, 106348746, 106349686, 106361183, 106375554, 106388929, 106389027, 106389792, 106398246, 106401486, 106409243, 106415581, 111213653, 125590726.
23. (S)-Hydroxyhexanoyl-CoA <=> 3-Oxohexanoyl-CoA. (S)-Hydroxyhexanoyl-CoA + NAD+ <=> 3-Oxohexanoyl-CoA + NADH + H+ (R04748, EC 1.1.1.211, 1.1.1.35). Catalysed by enoyl-CoA hydratase/3-hydroxyacyl-CoA dehydrogenase: 106346097, 106348746, 106349686, 106361183, 106375554, 106388929, 106389027, 106389792, 106398246, 106401486, 106409243, 106415581, 111213653, 125590726.
24. 3-Oxohexanoyl-CoA <=> Butanoyl-CoA + Acetyl-CoA. Acetyl-CoA + Butanoyl-CoA <=> CoA + 3-Oxohexanoyl-CoA (R01177, EC 2.3.1.16, 2.3.1.9). Catalysed by acetyl-CoA C-acetyltransferase: 106348972, 106365822, 106374831, 106418172, 106428091, 106432027, 111198714, 111212455, 125596399; acetyl-CoA acyltransferase 1: 106377104, 106377106, 106382478, 106388024, 106401070, 106403192, 106424343, 106437788, 106447138, 111199887, 125585841.
25. Butanoyl-CoA <=> Crotonoyl-CoA. Butanoyl-CoA + FAD <=> FADH2 + Crotonoyl-CoA (R01175, EC 1.3.3.6, 1.3.8.7). Catalysed by acyl-CoA oxidase: 106348000, 106367680, 106388108, 106388175, 106390738, 106401291, 106401308, 106401309, 106402802, 106406258, 106414551, 106427050, 106427073, 106427074, 106437075, 106437449, 106437859, 106441260, 106445649, 111212065; acyl-CoA dehydrogenase: 106348748, 106400945.
26. Crotonoyl-CoA <=> (S)-3-Hydroxybutanoyl-CoA. (S)-3-Hydroxybutanoyl-CoA <=> Crotonoyl-CoA + H2O (R03026, EC 4.2.1.17). Catalysed by enoyl-CoA hydratase: 106353225, 106410240, 106440300, 106440935; enoyl-CoA hydratase/3-hydroxyacyl-CoA dehydrogenase: 106346097, 106348746, 106349686, 106361183, 106375554, 106388929, 106389027, 106389792, 106398246, 106401486, 106409243, 106415581, 111213653, 125590726.
27. (S)-3-Hydroxybutanoyl-CoA <=> Acetoacetyl-CoA. (S)-3-Hydroxybutanoyl-CoA + NAD+ <=> Acetoacetyl-CoA + NADH + H+ (R01975, EC 1.1.1.35). Catalysed by enoyl-CoA hydratase/3-hydroxyacyl-CoA dehydrogenase: 106346097, 106348746, 106349686, 106361183, 106375554, 106388929, 106389027, 106389792, 106398246, 106401486, 106409243, 106415581, 111213653, 125590726.
28. Acetoacetyl-CoA <=> Acetyl-CoA. 2 Acetyl-CoA <=> CoA + Acetoacetyl-CoA (R00238, EC 2.3.1.16, 2.3.1.9). Catalysed by acetyl-CoA C-acetyltransferase: 106348972, 106365822, 106374831, 106418172, 106428091, 106432027, 111198714, 111212455, 125596399; acetyl-CoA acyltransferase 1: 106377104, 106377106, 106382478, 106388024, 106401070, 106403192, 106424343, 106437788, 106447138, 111199887, 125585841.

Fatty acid biosynthesis, initiation (module M00082, complete in this genome):
1. Acetyl-CoA => Malonyl-CoA. ATP + Acetyl-CoA + HCO3- <=> ADP + Orthophosphate + Malonyl-CoA (R00742, EC 6.4.1.2). Catalysed by acetyl-CoA carboxylase, biotin carboxylase subunit: 106346212, 106350529, 106418201, 106420201; acetyl-CoA carboxylase carboxyl transferase subunit alpha: 106354758, 106354759, 106427748, 106438168, 106451057, 106451060; acetyl-CoA carboxylase carboxyl transferase subunit beta: accD (11542019); acetyl-CoA carboxylase biotin carboxyl carrier protein: 106354458, 106368252, 106368253, 106372160, 106423632, 106424680, 106424730, 106426876, 106431970, 106432607, 111204323, 111211003, 125584106; acetyl-CoA carboxylase / biotin carboxylase 1: 106349745, 106413885, 106418889, 125589046.
2. Malonyl-CoA => Malonyl-[acyl-carrier protein]. Malonyl-CoA + Acyl-carrier protein <=> CoA + Malonyl-[acyl-carrier protein] (R01626, EC 2.3.1.39). Catalysed by [acyl-carrier-protein] S-malonyltransferase: 106348411, 106411252, 106451436, 125609415.
3. From the substrate of step 1: Acetyl-CoA => Acetyl-[acyl-carrier protein]. Reaction R01624. No gene is listed for this step.
4. Acetyl-[acyl-carrier protein] + Malonyl-[acyl-carrier protein] => Acetoacetyl-[acp]. Reaction R04355 (106346974, 106354530, 106355796, 106361827, 106367630, 106381762, 106381763, 106387251, 106401779, 106401799, 106406010, 106410821, 106411349, 111210601, 125578279, 125581731), as in step 1 of module M00083.
Alternative to steps 3-4: Acetyl-CoA + Malonyl-[acyl-carrier protein] => Acetoacetyl-[acp]. Acetyl-CoA + Malonyl-[acyl-carrier protein] <=> Acetoacetyl-[acp] + CoA + CO2 (R10707, EC 2.3.1.180). Catalysed by 3-oxoacyl-[acyl-carrier-protein] synthase III: 106349019, 106435764, 106435768, 106445421.

beta-Oxidation, peroxisome, VLCFA (module M00861, partly present):
1. (6Z,9Z,12Z,15Z,18Z,21Z)-Tetracosahexaenoyl-CoA => (2E,6Z,9Z,12Z,15Z,18Z,21Z)-Tetracosaheptaenoyl-CoA. (6Z,9Z,12Z,15Z,18Z,21Z)-Tetracosahexaenoyl-CoA + Oxygen <=> (2E,6Z,9Z,12Z,15Z,18Z,21Z)-Tetracosaheptaenoyl-CoA + Hydrogen peroxide (R07934, EC 1.3.3.6). Catalysed by acyl-CoA oxidase: 106348000, 106367680, 106388108, 106388175, 106390738, 106401291, 106401308, 106401309, 106402802, 106406258, 106414551, 106427050, 106427073, 106427074, 106437075, 106437449, 106437859, 106441260, 106445649, 111212065.
2. (2E,6Z,9Z,12Z,15Z,18Z,21Z)-Tetracosaheptaenoyl-CoA => (3R,6Z,9Z,12Z,15Z,18Z,21Z)-3-Hydroxytetracosahexaenoyl-CoA. Reaction R07935. No gene is listed for this step.
3. (3R,6Z,9Z,12Z,15Z,18Z,21Z)-3-Hydroxytetracosahexaenoyl-CoA => (6Z,9Z,12Z,15Z,18Z,21Z)-3-Oxotetracosahexaenoyl-CoA. Reaction R07936. No gene is listed for this step.
4. (6Z,9Z,12Z,15Z,18Z,21Z)-3-Oxotetracosahexaenoyl-CoA => (4Z,7Z,10Z,13Z,16Z,19Z)-Docosahexaenoyl-CoA. (4Z,7Z,10Z,13Z,16Z,19Z)-Docosahexaenoyl-CoA + Acetyl-CoA <=> CoA + (6Z,9Z,12Z,15Z,18Z,21Z)-3-Oxotetracosahexaenoyl-CoA (R07937, EC 2.3.1.16). Catalysed by acetyl-CoA acyltransferase 1: 106377104, 106377106, 106382478, 106388024, 106401070, 106403192, 106424343, 106437788, 106447138, 111199887, 125585841.
5. New starting compound: (6Z,9Z,12Z,15Z,18Z)-Tetracosapentaenoyl-CoA => (2E,6Z,9Z,12Z,15Z,18Z)-Tetracosahexaenoyl-CoA. (6Z,9Z,12Z,15Z,18Z)-Tetracosapentaenoyl-CoA + Oxygen <=> (2E,6Z,9Z,12Z,15Z,18Z)-Tetracosahexaenoyl-CoA + Hydrogen peroxide (R07950, EC 1.3.3.6). Catalysed by acyl-CoA oxidase: 106348000, 106367680, 106388108, 106388175, 106390738, 106401291, 106401308, 106401309, 106402802, 106406258, 106414551, 106427050, 106427073, 106427074, 106437075, 106437449, 106437859, 106441260, 106445649, 111212065.
6. (2E,6Z,9Z,12Z,15Z,18Z)-Tetracosahexaenoyl-CoA => (3R,6Z,9Z,12Z,15Z,18Z)-3-Hydroxytetracosapentaenoyl-CoA. Reaction R07951. No gene is listed for this step.
7. (3R,6Z,9Z,12Z,15Z,18Z)-3-Hydroxytetracosapentaenoyl-CoA => (6Z,9Z,12Z,15Z,18Z)-3-Oxotetracosapentaenoyl-CoA. Reaction R07952. No gene is listed for this step.
8. (6Z,9Z,12Z,15Z,18Z)-3-Oxotetracosapentaenoyl-CoA => (4Z,7Z,10Z,13Z,16Z)-Docosapentaenoyl-CoA. (4Z,7Z,10Z,13Z,16Z)-Docosapentaenoyl-CoA + Acetyl-CoA <=> CoA + (6Z,9Z,12Z,15Z,18Z)-3-Oxotetracosapentaenoyl-CoA (R07953, EC 2.3.1.16). Catalysed by acetyl-CoA acyltransferase 1: 106377104, 106377106, 106382478, 106388024, 106401070, 106403192, 106424343, 106437788, 106447138, 111199887, 125585841.

Further reactions:
trans-Hex-2-enoyl-CoA => Hexanoyl-CoA. trans-Hex-2-enoyl-CoA + NADPH + H+ <=> Hexanoyl-CoA + NADP+ (R06985, EC 1.3.1.38). Catalysed by mitochondrial enoyl-[acyl-carrier protein] reductase / trans-2-enoyl-CoA reductase: 106376429, 106402450.
trans-Oct-2-enoyl-CoA => Octanoyl-CoA. Octanoyl-CoA + NADP+ <=> trans-Oct-2-enoyl-CoA + NADPH + H+ (R03776, EC 1.3.1.38). Catalysed by mitochondrial enoyl-[acyl-carrier protein] reductase / trans-2-enoyl-CoA reductase: 106376429, 106402450.
trans-Dec-2-enoyl-CoA => Decanoyl-CoA. Decanoyl-CoA + NADP+ <=> trans-Dec-2-enoyl-CoA + NADPH + H+ (R04753, EC 1.3.1.38). Catalysed by mitochondrial enoyl-[acyl-carrier protein] reductase / trans-2-enoyl-CoA reductase: 106376429, 106402450.
2-trans-Dodecenoyl-CoA => Lauroyl-CoA. Lauroyl-CoA + NADP+ <=> 2-trans-Dodecenoyl-CoA + NADPH + H+ (R03856, EC 1.3.1.38). Catalysed by mitochondrial enoyl-[acyl-carrier protein] reductase / trans-2-enoyl-CoA reductase: 106376429, 106402450.
trans-Tetradec-2-enoyl-CoA => Tetradecanoyl-CoA. Tetradecanoyl-CoA + NADP+ <=> trans-Tetradec-2-enoyl-CoA + NADPH + H+ (R03989, EC 1.3.1.38). Catalysed by mitochondrial enoyl-[acyl-carrier protein] reductase / trans-2-enoyl-CoA reductase: 106376429, 106402450.
trans-Hexadec-2-enoyl-CoA => Palmitoyl-CoA. Palmitoyl-CoA + NADP+ <=> trans-Hexadec-2-enoyl-CoA + NADPH + H+ (R01278, EC 1.3.1.38). Catalysed by mitochondrial enoyl-[acyl-carrier protein] reductase / trans-2-enoyl-CoA reductase: 106376429, 106402450.
Hexadecanoic acid => Palmitoyl-CoA. ATP + Hexadecanoic acid + CoA <=> AMP + Palmitoyl-CoA + Diphosphate (R01280, EC 6.2.1.3). Catalysed by long-chain-fatty-acid---CoA ligase: 106348677, 106353478, 106361821, 106368974, 106372084, 106373139, 106373976, 106375990, 106386204, 106388847, 106388850, 106389662, 106390503, 106390775, 106390811, 106392332, 106393770, 106395304, 106396257, 106397390, 106398733, 106407111, 106407599, 106412084, 106422357, 106436387, 106439103, 106441492, 106441919, 106445786, 106451405, 106451557, 111206327, 111211953, 125575592, 125575913, 125577816, 125585495, 125594147, 125608930.
Hexadecanoyl-[acp] => Hexadecanoic acid. Hexadecanoyl-[acp] + H2O <=> Acyl-carrier protein + Hexadecanoic acid (R01706, EC 3.1.2.14). Catalysed by fatty acyl-ACP thioesterase B: 106346329, 106362292, 106362316, 106377030, 106383116, 106383129, 106415535, 106420175.
Hexadecanoyl-[acp] => 3-Oxostearoyl-[acp]. Hexadecanoyl-[acp] + Malonyl-[acyl-carrier protein] <=> 3-Oxostearoyl-[acp] + Acyl-carrier protein + CO2 (R07762, EC 2.3.1.179). Catalysed by 3-oxoacyl-[acyl-carrier-protein] synthase II: 106346974, 106354530, 106355796, 106361827, 106367630, 106381762, 106381763, 106387251, 106401779, 106401799, 106406010, 106410821, 106411349, 111210601, 125578279, 125581731.
3-Oxostearoyl-[acp] => (3R)-3-Hydroxyoctadecanoyl-[acyl-carrier protein]. 3-Oxostearoyl-[acp] + NADPH + H+ <=> (3R)-3-Hydroxyoctadecanoyl-[acyl-carrier protein] + NADP+ (R07763, EC 1.1.1.100). Catalysed by 3-oxoacyl-[acyl-carrier protein] reductase: 106358076, 106359238, 106361756, 106367337, 106368664, 106394006, 106394670, 106398603, 106401718, 106425465, 106431317, 106433075, 106435371, 106445301, 106445302, 106447907, 106447908, 111200096, 125587891, 125593080.
(3R)-3-Hydroxyoctadecanoyl-[acyl-carrier protein] => (2E)-Octadecenoyl-[acp]. (3R)-3-Hydroxyoctadecanoyl-[acyl-carrier protein] <=> (2E)-Octadecenoyl-[acp] + H2O (R07764, EC 2.3.1.-, 4.2.1.-). Catalysed by 3-hydroxyacyl-[acyl-carrier-protein] dehydratase: 106368707, 106375927, 106384907, 106416078, 106417761, 106430385, 106446399, 125581420, 125584059, 125607986.
(2E)-Octadecenoyl-[acp] => Octadecanoyl-[acyl-carrier protein]. (2E)-Octadecenoyl-[acp] + NADH + H+ <=> Octadecanoyl-[acyl-carrier protein] + NAD+ (R07765, EC 1.3.1.9). Catalysed by enoyl-[acyl-carrier protein] reductase I: 106357744, 106389421, 106408924, 106411242, 106418332, 106439776, 106439777.
Links Octadecanoyl-[acyl-carrier protein] and Oleoyl-[acyl-carrier protein]. Octadecanoyl-[acyl-carrier protein] + 2 Reduced ferredoxin + Oxygen + 2 H+ <=> Oleoyl-[acyl-carrier protein] + 2 Oxidized ferredoxin + 2 H2O (R03370, EC 1.14.19.2). Catalysed by acyl-[acyl-carrier protein] desaturase: 106360893, 106366808, 106366809, 106372016, 106372017, 106372204, 106372205, 106379047, 106387283, 106388339, 106396242, 106438946, 106447152, 111197705, 125575175, 125587571.
Palmitoyl-CoA => Hexadecanoic acid. Palmitoyl-CoA + H2O <=> CoA + Hexadecanoic acid (R01274, EC 3.1.2.22). Catalysed by palmitoyl-protein thioesterase: 106353119, 106353120, 106360822, 106376175, 106376176, 106381658, 106397134, 106405964, 106409183, 106418000, 106440240, 106444577, 106452950, 106452959, 111208229, 125575882.
3-Oxostearoyl-CoA => 3-Hydroxyoctadecanoyl-CoA. 3-Oxostearoyl-CoA + NADPH + H+ <=> 3-Hydroxyoctadecanoyl-CoA + NADP+ (R07759, EC 1.1.1.330). Catalysed by 17beta-estradiol 17-dehydrogenase / very-long-chain 3-oxoacyl-CoA reductase: 106353969, 106358072, 106367340, 106381143, 106392214, 106392224, 106399882, 106425361, 111213680.
3-Hydroxyoctadecanoyl-CoA => (2E)-Octadecenoyl-CoA. 3-Hydroxyoctadecanoyl-CoA <=> (2E)-Octadecenoyl-CoA + H2O (R07760, EC 4.2.1.134). Catalysed by very-long-chain (3R)-3-hydroxyacyl-CoA dehydratase: 106372468, 106384895, 106385553, 106386856, 106405914, 106430302, 106441127.
(2E)-Octadecenoyl-CoA => Stearoyl-CoA. (2E)-Octadecenoyl-CoA + NADPH + H+ <=> Stearoyl-CoA + NADP+ (R07761, EC 1.3.1.93). Catalysed by very-long-chain enoyl-CoA reductase: 106396280, 106415464.
Links Oleoyl-CoA and Linoleoyl-CoA. Oleoyl-CoA + 2 Ferrocytochrome b5 + Oxygen + 2 H+ <=> Linoleoyl-CoA + 2 Ferricytochrome b5 + 2 H2O (R11043, EC 1.14.19.6). Catalysed by omega-6 fatty acid desaturase / acyl-lipid omega-6 desaturase (Delta-12 desaturase): 106417584, 106418116, 106452409, 106452523, 106453262, 111197729, 111197774.
Malonate => Malonyl-CoA. ATP + Malonate + CoA <=> AMP + Diphosphate + Malonyl-CoA (R12300, EC 6.2.1.76, 6.2.1.-). Catalysed by malonyl-CoA/methylmalonyl-CoA synthetase: 106348567, 106376853, 106397262, 106452226, 125596288.

Modules complete in this genome:
beta-Oxidation, acyl-CoA synthesis (M00086)
Fatty acid elongation in endoplasmic reticulum (M00415)
Fatty acid biosynthesis, initiation (M00082)
Fatty acid biosynthesis, elongation (M00083)
beta-Oxidation (M00087)

Related pathways:
Citrate cycle (TCA cycle)
